ergosterol biosynthesis I in Diaphorobacter nitroreducens
Subsystem of Diaphorobacter-nitroreducens (paromita98/RECONSTRUCTION-OF-GENOME-SCALE-METABOLIC-MODEL), a genome-scale metabolic model of Diaphorobacter nitroreducens. It holds 11 reactions.

1. 5alpha-Cholest-7-en-3beta-ol delta7-delta8-isomerase, EC 5.3.3.5
   Zymostenol -> Lathosterol  (cytosol)

2. 5alpha-cholest-7-en-3beta-ol, NADH:oxygen 5-oxidoreductase, EC 1.14.19.20, 1.14.21.6
   H+ + O2 + NADH + Lathosterol -> 2 H2O + NAD + Provitamin D3  (cytosol)

3. 5alpha-cholest-7-en-3beta-ol, NADPH:oxygen 5-oxidoreductase, EC 1.14.19.20, 1.14.21.6
   H+ + O2 + NADPH + Lathosterol -> 2 H2O + NADP + Provitamin D3  (cytosol)

4. S-Adenosyl-L-methionine:zymosterol C-methyltransferase, EC 2.1.1.41
   S-Adenosyl-L-methionine + Zymosterol -> H+ + S-Adenosyl-homocysteine + Fecosterol  (cytosol)

5. 4alpha-Methylcholesta-8-en-3beta-ol delta7-delta8-isomerase, EC 5.3.3.5
   4alpha-Methylcholesta-8-en-3beta-ol -> Methostenol  (cytosol)

6. delta8,24-Cholestadien-3beta-ol delta7-delta8-isomerase, EC 5.3.3.5
   Zymosterol -> 5alpha-Cholesta-7,24-dien-3beta-ol  (cytosol)

7. ergosterol:NADP+ Delta24(24(1))-oxidoreductase, EC 1.3.1.71
   H+ + NADPH + 5,7,22,24(28)-Ergostatetraenol -> NADP + Ergosterol  (cytosol)

8. rxn07312, EC 2.1.1.41
   S-Adenosyl-L-methionine + Cycloartenol -> H+ + S-Adenosyl-homocysteine + 24-Methylenecycloartanol  (cytosol)

9. rxn07315, EC 5.3.3.5
   4alpha-Methylfecosterol -> 24-Methylene lophenol  (cytosol)

10. 5alpha-cholest-7-en-3beta-ol, NAD(P)H:oxygen 5-oxidoreductase, EC 1.14.19.20, 1.14.21.6
   NADP + Episterol <-> NADPH + 5,7,24(28)-Ergostatrienol  (cytosol)

11. 5alpha-cholest-7-en-3beta-ol, NAD(P)H:oxygen 5-oxidoreductase, EC 1.14.19.20, 1.14.21.6
   NADP + Episterol <-> H+ + NADPH + 5-Dehydroepisterol  (cytosol)